One subsystem of Latilactobacillus_curvatus_ELA204093_testmultiplegenomes (TheMEMOLab/SalmonMicrobialGenomeAtlas_SMGA), a genome-scale metabolic model of Latilactobacillus curvatus: 3 reactions and 2 genes.

- 2-phosphonatoglycolate(3-) + H2O → glycolate + phosphate in the cytosol. Phosphoglycolate Phosphatase (EC 3.1.3.18), encoded by Latilactobacillus_curvatus_ELA204093__testmultiplegenomes.RAST.CDS.439.
- 2-Hydroxy-3-oxopropanoate + H+ + NADH → D-glycerate + NAD+ in the cytosol. tartronate semialdehyde reductase irreversible, encoded by Latilactobacillus_curvatus_ELA204093__testmultiplegenomes.RAST.CDS.847.
- 2-Hydroxy-3-oxopropanoate + H+ + NADPH ⇌ D-glycerate + NADP+ in the cytosol. tartronate semialdehyde reductase, NADP, encoded by Latilactobacillus_curvatus_ELA204093__testmultiplegenomes.RAST.CDS.847.

Genes: Latilactobacillus_curvatus_ELA204093__testmultiplegenomes.RAST.CDS.439, Latilactobacillus_curvatus_ELA204093__testmultiplegenomes.RAST.CDS.847

Subsystem: Glyoxylate and dicarboxylate metabolism